Pathway: Biosynthesis of cofactors - Tenacibaculum polynesiense
KEGG pathway tpoy01240
Organism: Tenacibaculum polynesiense (Prokaryotes > Bacteria > Bacteroidota > Tenacibaculum)
Genes are placed on KEGG's reference pathway by orthology. The organism may not use every step.
Only part of this genome's gene assignments is listed here.
Class: Pathway map

Heme biosynthesis, plants and bacteria, glutamate => heme (module M00121, complete in this genome)
(1) L-Glutamate => L-Glutamyl-tRNA(Glu). tRNA(Glu) + L-Glutamate + ATP <=> L-Glutamyl-tRNA(Glu) + Diphosphate + AMP (R05578, EC 6.1.1.17). Catalysed by glutamyl-tRNA synthetase: gltX (T19A14A_0079).
(2) L-Glutamyl-tRNA(Glu) => (S)-4-Amino-5-oxopentanoate. L-Glutamyl-tRNA(Glu) + NADPH + H+ <=> (S)-4-Amino-5-oxopentanoate + tRNA(Glu) + NADP+ (R04109, EC 1.2.1.70). Catalysed by glutamyl-tRNA reductase: hemA (T19A14A_1754).
(3) (S)-4-Amino-5-oxopentanoate => 5-Aminolevulinate. Reaction R02272.
(4) 5-Aminolevulinate => Porphobilinogen. 2 5-Aminolevulinate <=> Porphobilinogen + 2 H2O (R00036, EC 4.2.1.24). Catalysed by porphobilinogen synthase: hemB (T19A14A_1756).
(5) Porphobilinogen => Hydroxymethylbilane. Reaction R00084.
(6) Hydroxymethylbilane => Uroporphyrinogen III. Reaction R03165.
(7) Uroporphyrinogen III => Coproporphyrinogen III. Uroporphyrinogen III <=> Coproporphyrinogen III + 4 CO2 (R03197, EC 4.1.1.37). Catalysed by uroporphyrinogen decarboxylase: hemE (T19A14A_1760).
(8) Coproporphyrinogen III => Protoporphyrinogen IX. Coproporphyrinogen III + Oxygen <=> Protoporphyrinogen IX + 2 CO2 + 2 H2O (R03220, EC 1.3.3.3). Catalysed by coproporphyrinogen III oxidase: hemF (T19A14A_1763).
(9) Protoporphyrinogen IX => Protoporphyrin. Reaction R03222 or R09489 or R12605.
(10) Protoporphyrin => Heme. Protoporphyrin + Fe2+ <=> Heme + 2 H+ (R00310, EC 4.98.1.1). Catalysed by protoporphyrin/coproporphyrin ferrochelatase: hemH (T19A14A_1751).

Pyrimidine ribonucleotide biosynthesis, UMP => UDP/UTP,CDP/CTP (module M00052, complete in this genome)
(1) UMP <=> UDP. ATP + UMP <=> ADP + UDP (R00158, EC 2.7.4.22). Catalysed by uridylate kinase: pyrH (T19A14A_0650).
(2) UDP <=> UTP. ATP + UDP <=> ADP + UTP (R00156, EC 2.7.4.6). Catalysed by nucleoside-diphosphate kinase: ndk (T19A14A_1231).
(3) UTP => CTP. ATP + UTP + Ammonia <=> ADP + Orthophosphate + CTP (R00571, EC 6.3.4.2). Catalysed by CTP synthase: pyrG (T19A14A_2561). Alternatively: ATP + UTP + L-Glutamine + H2O <=> ADP + Orthophosphate + CTP + L-Glutamate (R00573, EC 6.3.4.2). Catalysed by CTP synthase: pyrG.
(4) CTP <=> CDP. ATP + CDP <=> ADP + CTP (R00570, EC 2.7.4.6). Catalysed by nucleoside-diphosphate kinase: ndk.

C1-unit interconversion, prokaryotes (module M00140, complete in this genome)
(1) Tetrahydrofolate => 5,10-Methylenetetrahydrofolate. 5,10-Methylenetetrahydrofolate + Glycine + H2O <=> Tetrahydrofolate + L-Serine (R00945, EC 2.1.2.1). Catalysed by glycine hydroxymethyltransferase: glyA (T19A14A_2069).
(2) 5,10-Methylenetetrahydrofolate <=> 5,10-Methenyltetrahydrofolate. 5,10-Methylenetetrahydrofolate + NADP+ <=> 5,10-Methenyltetrahydrofolate + NADPH (R01220, EC 1.5.1.5). Catalysed by methylenetetrahydrofolate dehydrogenase (NADP+) / methenyltetrahydrofolate cyclohydrolase: folD (T19A14A_1830).
(3) 5,10-Methenyltetrahydrofolate <=> 10-Formyltetrahydrofolate. 5,10-Methenyltetrahydrofolate + H2O <=> 10-Formyltetrahydrofolate + H+ (R01655, EC 3.5.4.9). Catalysed by methylenetetrahydrofolate dehydrogenase (NADP+) / methenyltetrahydrofolate cyclohydrolase: folD.
(4) 10-Formyltetrahydrofolate => Tetrahydrofolate. Tetrahydrofolate + Formate + ATP <=> ADP + Orthophosphate + 10-Formyltetrahydrofolate (R00943, EC 6.3.4.3). Catalysed by formate--tetrahydrofolate ligase: fhs (T19A14A_0589).

Lipoic acid biosynthesis, plants and bacteria, octanoyl-ACP => dihydrolipoyl-E2/H (module M00881, complete in this genome)
(1) Octanoyl-[acp] => [Lipoyl-carrier protein E2]-N6-octanoyl-L-lysine. Octanoyl-[acp] + Lipoyl-carrier protein E2 <=> [Lipoyl-carrier protein E2]-N6-octanoyl-L-lysine + Acyl-carrier protein (R12427, EC 2.3.1.181). Catalysed by lipoyl(octanoyl) transferase: lipB (T19A14A_0878).
(2) [Lipoyl-carrier protein E2]-N6-octanoyl-L-lysine => Enzyme N6-(dihydrolipoyl)lysine. [Lipoyl-carrier protein E2]-N6-octanoyl-L-lysine + [Fe-S] cluster scaffold protein carrying a [4Fe-4S]2+ cluster + 2 S-Adenosyl-L-methionine + 2 Reduced [2Fe-2S] ferredoxin + 8 H+ <=> Enzyme N6-(dihydrolipoyl)lysine + [Fe-S] cluster scaffold protein + 2 Hydrogen sulfide + 4 Fe2+ + 2 L-Methionine + 2 5'-Deoxyadenosine + 2 Oxidized [2Fe-2S] ferredoxin (R12423, EC 2.8.1.8). Catalysed by lipoyl synthase: lipA (T19A14A_2372).
(3) From the substrate of step 1: Octanoyl-[acp] => [Glycine cleavage system H]-N6-octanoyl-L-lysine. Octanoyl-[acp] + Glycine cleavage system H <=> [Glycine cleavage system H]-N6-octanoyl-L-lysine + Acyl-carrier protein (R12428, EC 2.3.1.181). Catalysed by lipoyl(octanoyl) transferase: lipB.
(4) [Glycine cleavage system H]-N6-octanoyl-L-lysine => Dihydrolipoylprotein. [Glycine cleavage system H]-N6-octanoyl-L-lysine + [Fe-S] cluster scaffold protein carrying a [4Fe-4S]2+ cluster + 2 S-Adenosyl-L-methionine + 2 Reduced [2Fe-2S] ferredoxin + 8 H+ <=> Dihydrolipoylprotein + [Fe-S] cluster scaffold protein + 2 Hydrogen sulfide + 4 Fe2+ + 2 L-Methionine + 2 5'-Deoxyadenosine + 2 Oxidized [2Fe-2S] ferredoxin (R12424, EC 2.8.1.8). Catalysed by lipoyl synthase: lipA.

Adenine ribonucleotide biosynthesis, IMP => ADP,ATP (module M00049, complete in this genome)
(1) IMP => N6-(1,2-Dicarboxyethyl)-AMP. GTP + IMP + L-Aspartate <=> GDP + Orthophosphate + N6-(1,2-Dicarboxyethyl)-AMP (R01135, EC 6.3.4.4). Catalysed by adenylosuccinate synthase: purA (T19A14A_2175).
(2) N6-(1,2-Dicarboxyethyl)-AMP => AMP. N6-(1,2-Dicarboxyethyl)-AMP <=> Fumarate + AMP (R01083, EC 4.3.2.2). Catalysed by adenylosuccinate lyase: purB (T19A14A_1915).
(3) AMP => ADP. Reaction R00127 or R00333.
(4) ADP => ATP. ATP + NDP <=> ADP + Nucleoside triphosphate (R00331, EC 2.7.4.6). Catalysed by nucleoside-diphosphate kinase: ndk.

Biotin biosynthesis, pimeloyl-ACP/CoA => biotin (module M00123, complete in this genome)
(1) Pimeloyl-[acyl-carrier protein] => 8-Amino-7-oxononanoate. Reaction R10124.
(2) New starting compound: Pimeloyl-CoA => 8-Amino-7-oxononanoate. Reaction R03210.
(3) 8-Amino-7-oxononanoate => 7,8-Diaminononanoate. S-Adenosyl-L-methionine + 8-Amino-7-oxononanoate <=> S-Adenosyl-4-methylthio-2-oxobutanoate + 7,8-Diaminononanoate (R03231, EC 2.6.1.62). Catalysed by adenosylmethionine---8-amino-7-oxononanoate aminotransferase: bioA (T19A14A_0473).
(4) 7,8-Diaminononanoate => Dethiobiotin. ATP + 7,8-Diaminononanoate + CO2 <=> ADP + Orthophosphate + Dethiobiotin (R03182, EC 6.3.3.3). Catalysed by dethiobiotin synthetase: bioD (T19A14A_0474).
(5) Dethiobiotin => Biotin. Dethiobiotin + Sulfur donor + 2 S-Adenosyl-L-methionine + 2 e- + 2 H+ <=> Biotin + 2 L-Methionine + 2 5'-Deoxyadenosine (R01078, EC 2.8.1.6). Catalysed by biotin synthase: bioB (T19A14A_0470).

Riboflavin biosynthesis, plants and bacteria, GTP => riboflavin/FMN/FAD (module M00125, partly present)
(1) GTP => 2,5-Diamino-6-(5-phospho-D-ribosylamino)pyrimidin-4(3H)-one. GTP + 4 H2O <=> Formate + 2,5-Diamino-6-(5-phospho-D-ribosylamino)pyrimidin-4(3H)-one + 2 Orthophosphate (R00425, EC 3.5.4.25). Catalysed by 3,4-dihydroxy 2-butanone 4-phosphate synthase / GTP cyclohydrolase II: ribBA (T19A14A_1517).
(2) 2,5-Diamino-6-(5-phospho-D-ribosylamino)pyrimidin-4(3H)-one => 5-Amino-6-(5'-phosphoribosylamino)uracil. 2,5-Diamino-6-(5-phospho-D-ribosylamino)pyrimidin-4(3H)-one + H2O <=> 5-Amino-6-(5'-phosphoribosylamino)uracil + Ammonia (R03459, EC 3.5.4.26). Catalysed by diaminohydroxyphosphoribosylaminopyrimidine deaminase / 5-amino-6-(5-phosphoribosylamino)uracil reductase: ribD (T19A14A_1949).
(3) 5-Amino-6-(5'-phosphoribosylamino)uracil => 5-Amino-6-(5'-phospho-D-ribitylamino)uracil. 5-Amino-6-(5'-phospho-D-ribitylamino)uracil + NADP+ <=> 5-Amino-6-(5'-phosphoribosylamino)uracil + NADPH + H+ (R03458, EC 1.1.1.193). Catalysed by diaminohydroxyphosphoribosylaminopyrimidine deaminase / 5-amino-6-(5-phosphoribosylamino)uracil reductase: ribD.
(4) 5-Amino-6-(5'-phospho-D-ribitylamino)uracil => 5-Amino-6-(1-D-ribitylamino)uracil. Reaction R07280.
(5) New starting compound: D-Ribulose 5-phosphate => L-3,4-Dihydroxybutan-2-one 4-phosphate. D-Ribulose 5-phosphate <=> L-3,4-Dihydroxybutan-2-one 4-phosphate + Formate (R07281, EC 4.1.99.12). Catalysed by 3,4-dihydroxy 2-butanone 4-phosphate synthase / GTP cyclohydrolase II: ribBA.
(6) 5-Amino-6-(1-D-ribitylamino)uracil + L-3,4-Dihydroxybutan-2-one 4-phosphate => 6,7-Dimethyl-8-(D-ribityl)lumazine. 5-Amino-6-(1-D-ribitylamino)uracil + L-3,4-Dihydroxybutan-2-one 4-phosphate <=> 6,7-Dimethyl-8-(D-ribityl)lumazine + 2 H2O + Orthophosphate (R04457, EC 2.5.1.78). Catalysed by 6,7-dimethyl-8-ribityllumazine synthase: ribH (T19A14A_1227).
(7) 6,7-Dimethyl-8-(D-ribityl)lumazine => Riboflavin. 2 6,7-Dimethyl-8-(D-ribityl)lumazine <=> Riboflavin + 5-Amino-6-(1-D-ribitylamino)uracil (R00066, EC 2.5.1.9). Catalysed by riboflavin synthase: ribE (T19A14A_3273).
(8) Riboflavin => FMN. Reaction R00549.
(9) FMN => FAD. Reaction R00161.

NAD biosynthesis, tryptophan => quinolinate => NAD (module M00912, partly present)
(1) L-Tryptophan => L-Formylkynurenine. L-Tryptophan + Oxygen <=> L-Formylkynurenine (R00678, EC 1.13.11.11). Catalysed by tryptophan 2,3-dioxygenase: T19A14A_3607.
(2) L-Formylkynurenine => L-Kynurenine. Reaction R01959.
(3) L-Kynurenine => 3-Hydroxy-L-kynurenine. Reaction R01960.
(4) 3-Hydroxy-L-kynurenine => 3-Hydroxyanthranilate. 3-Hydroxy-L-kynurenine + H2O <=> 3-Hydroxyanthranilate + L-Alanine (R02668, EC 3.7.1.3). Catalysed by kynureninase: kynU (T19A14A_2745).
(5) 3-Hydroxyanthranilate => 2-Amino-3-carboxymuconate semialdehyde. 3-Hydroxyanthranilate + Oxygen <=> 2-Amino-3-carboxymuconate semialdehyde (R02665, EC 1.13.11.6). Catalysed by 3-hydroxyanthranilate 3,4-dioxygenase: nbaC (T19A14A_2736).
(6) 2-Amino-3-carboxymuconate semialdehyde => Quinolinate. Quinolinate + H2O <=> 2-Amino-3-carboxymuconate semialdehyde (R04293). Non-enzymatic.
(7) Quinolinate => Nicotinate D-ribonucleotide. Nicotinate D-ribonucleotide + Diphosphate + CO2 <=> Quinolinate + 5-Phospho-alpha-D-ribose 1-diphosphate (R03348, EC 2.4.2.19). Catalysed by nicotinate-nucleotide pyrophosphorylase (carboxylating): nadC (T19A14A_1193).
(8) Nicotinate D-ribonucleotide => Deamino-NAD+. ATP + Nicotinate D-ribonucleotide <=> Diphosphate + Deamino-NAD+ (R03005, EC 2.7.7.18). Catalysed by nicotinate-nucleotide adenylyltransferase: nadD (T19A14A_0496).
(9) Deamino-NAD+ => NAD+. ATP + Deamino-NAD+ + Ammonia <=> AMP + Diphosphate + NAD+ (R00189, EC 6.3.1.5). Catalysed by NAD+ synthase: T19A14A_0858.

De novo pyrimidine biosynthesis, glutamine (+ PRPP) => UMP (module M00051, partly present)
(1) L-Glutamine => Carbamoyl phosphate. 2 ATP + L-Glutamine + HCO3- + H2O <=> 2 ADP + Orthophosphate + L-Glutamate + Carbamoyl phosphate (R00575, EC 6.3.5.5). Catalysed by carbamoyl-phosphate synthase large subunit: carB (T19A14A_2559); carbamoyl-phosphate synthase small subunit: carA (T19A14A_1082).
(2) Carbamoyl phosphate => N-Carbamoyl-L-aspartate. Carbamoyl phosphate + L-Aspartate <=> Orthophosphate + N-Carbamoyl-L-aspartate (R01397, EC 2.1.3.2). Catalysed by aspartate carbamoyltransferase catalytic subunit: pyrB (T19A14A_1783).
(3) N-Carbamoyl-L-aspartate => (S)-Dihydroorotate. Reaction R01993.
(4) (S)-Dihydroorotate => Orotate. (S)-Dihydroorotate + Quinone <=> Orotate + Hydroquinone (R01868, EC 1.3.5.2). Catalysed by dihydroorotate dehydrogenase: pyrD (T19A14A_1900).
(5) Orotate + 5-Phospho-alpha-D-ribose 1-diphosphate => Orotidine 5'-phosphate. Orotidine 5'-phosphate + Diphosphate <=> Orotate + 5-Phospho-alpha-D-ribose 1-diphosphate (R01870, EC 2.4.2.10). Catalysed by orotate phosphoribosyltransferase: pyrE (T19A14A_2718).
(6) Orotidine 5'-phosphate => UMP. Orotidine 5'-phosphate <=> UMP + CO2 (R00965, EC 4.1.1.23). Catalysed by orotidine-5'-phosphate decarboxylase: pyrF (T19A14A_3052).

Menaquinone biosynthesis, chorismate (+ polyprenyl-PP) => menaquinol (module M00116, partly present)
(1) Chorismate <=> Isochorismate. Reaction R01717.
(2) Isochorismate => 2-Succinyl-5-enolpyruvyl-6-hydroxy-3-cyclohexene-1-carboxylate. Isochorismate + 2-Oxoglutarate <=> 2-Succinyl-5-enolpyruvyl-6-hydroxy-3-cyclohexene-1-carboxylate + CO2 (R08165, EC 2.2.1.9). Catalysed by 2-succinyl-5-enolpyruvyl-6-hydroxy-3-cyclohexene-1-carboxylate synthase: menD (T19A14A_1099).
(3) 2-Succinyl-5-enolpyruvyl-6-hydroxy-3-cyclohexene-1-carboxylate => (1R,6R)-6-Hydroxy-2-succinylcyclohexa-2,4-diene-1-carboxylate. Reaction R08166.
(4) (1R,6R)-6-Hydroxy-2-succinylcyclohexa-2,4-diene-1-carboxylate => 2-Succinylbenzoate. 2-Succinylbenzoate + H2O <=> (1R,6R)-6-Hydroxy-2-succinylcyclohexa-2,4-diene-1-carboxylate (R04031, EC 4.2.1.113). Catalysed by o-succinylbenzoate synthase: T19A14A_1261.
(5) 2-Succinylbenzoate => 2-Succinylbenzoyl-CoA. ATP + 2-Succinylbenzoate + CoA <=> AMP + Diphosphate + 2-Succinylbenzoyl-CoA (R04030, EC 6.2.1.26). Catalysed by o-succinylbenzoate---CoA ligase: T19A14A_1264.
(6) 2-Succinylbenzoyl-CoA => 1,4-Dihydroxy-2-naphthoyl-CoA. 2-Succinylbenzoyl-CoA <=> 1,4-Dihydroxy-2-naphthoyl-CoA + H2O (R07263, EC 4.1.3.36). Catalysed by naphthoate synthase: menB (T19A14A_1102).
(7) 1,4-Dihydroxy-2-naphthoyl-CoA => 1,4-Dihydroxy-2-naphthoate. Reaction R07262.
(8) 1,4-Dihydroxy-2-naphthoate + all-trans-Polyprenyl diphosphate => Demethylmenaquinol. all-trans-Polyprenyl diphosphate + 1,4-Dihydroxy-2-naphthoate <=> Demethylmenaquinol + Diphosphate + CO2 (R10757, EC 2.5.1.74). Catalysed by 1,4-dihydroxy-2-naphthoate polyprenyltransferase: menA (T19A14A_1257).
(9) Demethylmenaquinol => Menaquinol. Reaction R09736.

Pantothenate biosynthesis, valine/L-aspartate => pantothenate (module M00119, partly present)
(1) L-Valine <=> 3-Methyl-2-oxobutanoic acid. Reaction R01214.
(2) 3-Methyl-2-oxobutanoic acid => 2-Dehydropantoate. 5,10-Methylenetetrahydrofolate + 3-Methyl-2-oxobutanoic acid + H2O <=> Tetrahydrofolate + 2-Dehydropantoate (R01226, EC 2.1.2.11). Catalysed by 3-methyl-2-oxobutanoate hydroxymethyltransferase: panB (T19A14A_0460).
(3) 2-Dehydropantoate => (R)-Pantoate. Reaction R02472.
(4) New starting compound: L-Aspartate => beta-Alanine. L-Aspartate <=> beta-Alanine + CO2 (R00489, EC 4.1.1.11). Catalysed by aspartate 1-decarboxylase: panD (T19A14A_0288).
(5) (R)-Pantoate + beta-Alanine => Pantothenate. ATP + (R)-Pantoate + beta-Alanine <=> AMP + Diphosphate + Pantothenate (R02473, EC 6.3.2.1). Catalysed by pantoate--beta-alanine ligase: panC (T19A14A_0287).

Further reactions
Uroporphyrinogen III => Precorrin 2. 2 S-Adenosyl-L-methionine + Uroporphyrinogen III <=> 2 S-Adenosyl-L-homocysteine + Precorrin 2 (R03194, EC 2.1.1.107). Catalysed by uroporphyrin-III C-methyltransferase: cobA (T19A14A_0922).
Malonyl-[acp] methyl ester => 3-Ketoglutaryl-[acp] methyl ester. Malonyl-[acp] methyl ester + Malonyl-[acyl-carrier protein] <=> 3-Ketoglutaryl-[acp] methyl ester + CO2 + Acyl-carrier protein (R10115, EC 2.3.1.179). Catalysed by 3-oxoacyl-[acyl-carrier-protein] synthase II: fabF (T19A14A_0322).
Glutaryl-[acp] methyl ester => 3-Ketopimeloyl-[acp] methyl ester. Glutaryl-[acp] methyl ester + Malonyl-[acyl-carrier protein] <=> 3-Ketopimeloyl-[acp] methyl ester + CO2 + Acyl-carrier protein (R10119, EC 2.3.1.179). Catalysed by 3-oxoacyl-[acyl-carrier-protein] synthase II: fabF.
L-Tyrosine => Iminoglycine. L-Tyrosine + S-Adenosyl-L-methionine + Reduced acceptor <=> Iminoglycine + 4-Cresol + 5'-Deoxyadenosine + L-Methionine + Acceptor (R10246, EC 4.1.99.19). Catalysed by 2-iminoacetate synthase: thiH (T19A14A_1093).
1-Deoxy-D-xylulose 5-phosphate + Iminoglycine + Thiocarboxy-[sulfur-carrier protein] => 2-[(2R,5Z)-2-Carboxy-4-methylthiazol-5(2H)-ylidene]ethyl phosphate. 1-Deoxy-D-xylulose 5-phosphate + Iminoglycine + Thiocarboxy-[sulfur-carrier protein] <=> 2-[(2R,5Z)-2-Carboxy-4-methylthiazol-5(2H)-ylidene]ethyl phosphate + Sulfur-carrier protein + 2 H2O (R10247, EC 2.8.1.10). Catalysed by thiazole synthase: thiG (T19A14A_1092).
Aminoimidazole ribotide => 4-Amino-2-methyl-5-(phosphooxymethyl)pyrimidine. Aminoimidazole ribotide + S-Adenosyl-L-methionine <=> 4-Amino-2-methyl-5-(phosphooxymethyl)pyrimidine + 5'-Deoxyadenosine + L-Methionine + Formate + CO (R03472, EC 4.1.99.17). Catalysed by phosphomethylpyrimidine synthase: thiC (T19A14A_1088).
Thiamin monophosphate => Thiamin diphosphate. ATP + Thiamin monophosphate <=> ADP + Thiamin diphosphate (R00617, EC 2.7.4.16). Catalysed by thiamine-monophosphate kinase: thiL (T19A14A_0491).
Cob(II)yrinate a,c diamide => Adenosyl cobyrinate a,c diamide. 2 ATP + 2 Cob(II)yrinate a,c diamide + [Reduced NADPH---hemoprotein reductase] <=> 2 Triphosphate + 2 Adenosyl cobyrinate a,c diamide + [Oxidized NADPH---hemoprotein reductase] (R12184, EC 2.5.1.17). Catalysed by cob(I)alamin adenosyltransferase: yvqK (T19A14A_1536).
Coproporphyrin III => Fe-coproporphyrin III. Fe-coproporphyrin III + 2 H+ <=> Coproporphyrin III + Fe2+ (R11329, EC 4.99.1.9). Catalysed by protoporphyrin/coproporphyrin ferrochelatase: hemH.
6-(Hydroxymethyl)-7,8-dihydropterin => Dihydropteroate. 6-(Hydroxymethyl)-7,8-dihydropterin + 4-Aminobenzoate <=> Dihydropteroate + H2O (R03066, EC 2.5.1.15). Catalysed by dihydropteroate synthase: folP (T19A14A_3039).
6-Hydroxymethyl-7,8-dihydropterin diphosphate => Dihydropteroate. 6-Hydroxymethyl-7,8-dihydropterin diphosphate + 4-Aminobenzoate <=> Diphosphate + Dihydropteroate (R03067, EC 2.5.1.15). Catalysed by dihydropteroate synthase: folP.
Dihydrofolate <=> Tetrahydrofolate. Tetrahydrofolate + NAD+ <=> Dihydrofolate + NADH + H+ (R00936, EC 1.5.1.3). Catalysed by dihydrofolate reductase: dfrA (T19A14A_3430).
Dihydrofolate <=> Tetrahydrofolate. Tetrahydrofolate + NADP+ <=> Dihydrofolate + NADPH + H+ (R00939, EC 1.5.1.3). Catalysed by dihydrofolate reductase: dfrA.
UDP-glucose => UDP-glucuronate. UDP-glucose + H2O + 2 NAD+ <=> UDP-glucuronate + 2 NADH + 2 H+ (R00286, EC 1.1.1.22). Catalysed by UDPglucose 6-dehydrogenase: udg (T19A14A_3248).
2-Oxo-3-hydroxy-4-phosphobutanoate <=> O-Phospho-4-hydroxy-L-threonine. O-Phospho-4-hydroxy-L-threonine + 2-Oxoglutarate <=> 2-Oxo-3-hydroxy-4-phosphobutanoate + L-Glutamate (R05085, EC 2.6.1.52). Catalysed by phosphoserine aminotransferase: serC (T19A14A_2217).
Pyridoxine phosphate => Pyridoxal phosphate. Pyridoxine phosphate + Oxygen <=> Hydrogen peroxide + Pyridoxal phosphate (R00278, EC 1.4.3.5). Catalysed by pyridoxamine 5'-phosphate oxidase: pdxH (T19A14A_2869).
Pantetheine 4'-phosphate => Dephospho-CoA. ATP + Pantetheine 4'-phosphate <=> Diphosphate + Dephospho-CoA (R03035, EC 2.7.7.3). Catalysed by pantetheine-phosphate adenylyltransferase: coaD (T19A14A_2550).
Pantothenate => D-4'-Phosphopantothenate. ATP + Pantothenate <=> ADP + D-4'-Phosphopantothenate (R03018, EC 2.7.1.33). Catalysed by type III pantothenate kinase: coaX (T19A14A_3164).
GTP => (8S)-3',8-Cyclo-7,8-dihydroguanosine 5'-triphosphate. GTP + S-Adenosyl-L-methionine + Reduced acceptor <=> (8S)-3',8-Cyclo-7,8-dihydroguanosine 5'-triphosphate + 5'-Deoxyadenosine + L-Methionine + Acceptor (R09394, EC 4.1.99.22). Catalysed by GTP 3',8-cyclase: moaA (T19A14A_3679).
(8S)-3',8-Cyclo-7,8-dihydroguanosine 5'-triphosphate => Precursor Z. (8S)-3',8-Cyclo-7,8-dihydroguanosine 5'-triphosphate + H2O <=> Precursor Z + Diphosphate (R11372, EC 4.6.1.17). Catalysed by cyclic pyranopterin monophosphate synthase: moaC (T19A14A_0002).
3-Aminopropanal => beta-Alanine. 3-Aminopropanal + NAD+ + H2O <=> beta-Alanine + NADH + H+ (R00904, EC 1.2.1.3). Catalysed by aldehyde dehydrogenase (NAD+): aldH (T19A14A_3319).
8-Amino-7-(carboxyamino)nonanoate => Dethiobiotin. 8-Amino-7-(carboxyamino)nonanoate + ATP <=> Dethiobiotin + ADP + Orthophosphate (R12934, EC 6.3.3.3). Catalysed by dethiobiotin synthetase: bioD.
gamma-L-Glutamyl-L-cysteine => Glutathione. ATP + gamma-L-Glutamyl-L-cysteine + Glycine <=> ADP + Orthophosphate + Glutathione (R00497, EC 6.3.2.3). Catalysed by glutathione synthase: gshB (T19A14A_1706).
Heme => Heme O. Heme + H2O + trans,trans-Farnesyl diphosphate <=> Heme O + Diphosphate (R07411, EC 2.5.1.141). Catalysed by heme o synthase: ctaB (T19A14A_0305).
GTP => 7,8-Dihydroneopterin 3'-triphosphate. GTP + H2O <=> 7,8-Dihydroneopterin 3'-triphosphate + Formate (R00424, EC 3.5.4.16). Catalysed by GTP cyclohydrolase IA: folE (T19A14A_0694), folE (T19A14A_1199), folE (T19A14A_3335).
NAD+ => NADP+. ATP + NAD+ <=> ADP + NADP+ (R00104, EC 2.7.1.23). Catalysed by NAD+ kinase: nadK (T19A14A_0783).
Dihydrofolate <=> Folate. Dihydrofolate + NAD+ <=> Folate + NADH + H+ (R02235, EC 1.5.1.3). Catalysed by dihydrofolate reductase: dfrA.
Folate => Tetrahydrofolate. Tetrahydrofolate + 2 NAD+ <=> Folate + 2 NADH + 2 H+ (R00937, EC 1.5.1.3). Catalysed by dihydrofolate reductase: dfrA.
Folate => Tetrahydrofolate. Tetrahydrofolate + 2 NADP+ <=> Folate + 2 NADPH + 2 H+ (R00940, EC 1.5.1.3). Catalysed by dihydrofolate reductase: dfrA.
Dihydrofolate <=> Folate. Dihydrofolate + NADP+ <=> Folate + NADPH + H+ (R02236, EC 1.5.1.3). Catalysed by dihydrofolate reductase: dfrA.
UDP-glucuronate <=> UDP-D-galacturonate (R01385, EC 5.1.3.6). Catalysed by UDP-glucuronate 4-epimerase: capI (T19A14A_3247).
Enzyme N6-(dihydrolipoyl)lysine <=> Enzyme N6-(lipoyl)lysine. Enzyme N6-(dihydrolipoyl)lysine + NAD+ <=> Enzyme N6-(lipoyl)lysine + NADH + H+ (R07618, EC 1.8.1.4). Catalysed by dihydrolipoyl dehydrogenase: lpdA (T19A14A_2632), odhL (T19A14A_3154).
L-Methionine => S-Adenosyl-L-methionine. Orthophosphate + Diphosphate + S-Adenosyl-L-methionine <=> ATP + L-Methionine + H2O (R00177, EC 2.5.1.6). Catalysed by S-adenosylmethionine synthetase: metK (T19A14A_0932).
Cob(I)alamin => Cobamide coenzyme. ATP + Cob(I)alamin <=> Triphosphate + Cobamide coenzyme (R01492, EC 2.5.1.17). Catalysed by cob(I)alamin adenosyltransferase: yvqK.
L-Cysteine => [Enzyme]-S-sulfanylcysteine. [Enzyme]-cysteine + L-Cysteine <=> [Enzyme]-S-sulfanylcysteine + L-Alanine (R07460, EC 2.8.1.7). Catalysed by cysteine desulfurase: iscS (T19A14A_2645).
7,8-Dihydrobiopterin => Tetrahydrobiopterin. Tetrahydrobiopterin + NADP+ <=> 7,8-Dihydrobiopterin + NADPH + H+ (R11765, EC 1.5.1.3). Catalysed by dihydrofolate reductase: dfrA.

Modules complete in this genome
Adenine ribonucleotide biosynthesis, IMP => ADP,ATP (M00049)
Pyrimidine ribonucleotide biosynthesis, UMP => UDP/UTP,CDP/CTP (M00052)
C1-unit interconversion, prokaryotes (M00140)
Coenzyme A biosynthesis, pantothenate => CoA (M00120)
Heme biosynthesis, plants and bacteria, glutamate => heme (M00121)
Biotin biosynthesis, pimeloyl-ACP/CoA => biotin (M00123)
Lipoic acid biosynthesis, plants and bacteria, octanoyl-ACP => dihydrolipoyl-E2/H (M00881)
